Btheta.tcds.top5.gramNegN.cim8.manual (NoraBeier/cAAMsGEMs_of_SIHUMIx): Purine metabolism
Organism: an organism or community that the file does not name
11 reactions and 7 genes.
The model file names no subsystems; reactions are grouped by the subsystem or pathway that their identifiers have in BiGG, VMH, KEGG or MetaCyc, so a group may be only a fragment of its pathway.

1. DGTP:pyruvate 2-O-phosphotransferase, cytosol (AGPOP), EC 2.7.1.40
   DGDP + H+ + Phosphoenolpyruvate -> DGTP + Pyruvate  (cytosol)
   Genes: lcl_CP040530_1_prot_QMW85275_1_731

2. Allantoin transport in via proton symport (ALLTNt2r)
   Allantoin [extracellular space] + H+ [extracellular space] -> Allantoin [cytosol] + H+ [cytosol]

3. ANTDR
   ATP + Reduced FMN -> DATP + FMN + H2O  (cytosol)
   Genes: lcl_CP040530_1_prot_QMW88939_1_4752

4. AP3S
   ADP + ATP + 4 H+ -> P1,P3-Bis(5-adenosyl) triphosphate + Diphosphate  (cytosol)
   Genes: lcl_CP040530_1_prot_QMW89061_1_4878

5. TPHAP
   H2O + P1,P3-Bis(5-adenosyl) triphosphate -> ADP + AMP + 5 H+  (cytosol)

6. Deoxyguanosine kinase (DGNSK), EC 2.7.1.113, 2.7.1.145, 2.7.1.74
   ATP + Deoxyguanosine -> ADP + DGMP + H+  (cytosol)
   Genes: lcl_CP040530_1_prot_QMW88950_1_4763

7. GDPDPKE
   ATP + GTP + 6 H+ -> AMP + PppGpp  (cytosol)
   Genes: lcl_CP040530_1_prot_QMW86354_1_1904

8. PPGPPDPE
   H2O + PppGpp -> GTP + 7 H+ + Diphosphate  (cytosol)
   Genes: lcl_CP040530_1_prot_QMW86354_1_1904

9. Nucleoside diphosphate kinase  ATPIDP (NDPK9), EC 2.7.4.6
   ATP + IDP <-> ADP + ITP  (cytosol)
   Genes: lcl_CP040530_1_prot_QMW86287_1_1831 or lcl_CP040530_1_prot_QMW86721_1_2298

10. RNTR2_2
   Reduced FMN + GTP -> DGTP + FMN + H2O  (cytosol)
   Genes: lcl_CP040530_1_prot_QMW88939_1_4752

11. DATP:pyruvate O2-phosphotransferase Purine metabolism EC:2.7.1.40 (r0280)
   DADP + H+ + Phosphoenolpyruvate -> DATP + Pyruvate  (cytosol)
   Genes: lcl_CP040530_1_prot_QMW85275_1_731

Genes: lcl_CP040530_1_prot_QMW85275_1_731, lcl_CP040530_1_prot_QMW88939_1_4752, lcl_CP040530_1_prot_QMW89061_1_4878, lcl_CP040530_1_prot_QMW88950_1_4763, lcl_CP040530_1_prot_QMW86354_1_1904, lcl_CP040530_1_prot_QMW86287_1_1831, lcl_CP040530_1_prot_QMW86721_1_2298